One subsystem of AGORA2 Streptococcus sobrinus TCI 13, a genome-scale metabolic model of Streptococcus sobrinus TCI 13, version 2.01: 122 reactions and 83 genes.

reaction | equation | compartment | EC | gene rule | PMID
Acetaldehyde Reversible Transport | Acetaldehyde [extracellular space] ⇌ Acetaldehyde [cytosol] | several | - | - | -
N-Acetyl-D-glucosamine transport via PEP:Pyr PTS | N-acetyl-D-glucosamine [extracellular space] + Phosphoenolpyruvate [cytosol] → N-acetyl-D-glucosamine 6-phosphate(2-) [cytosol] + Pyruvate [cytosol] | several | 2.7.1.69 | IYW_RS0101345 and unknown genes | -
acetate transporter | Acetate [extracellular space] ⇌ Acetate [cytosol] | several | - | - | -
L-alanyl-L-aspartate transport via ABC system | L-alanyl-L-aspartate [extracellular space] + ATP [cytosol] + H2O [cytosol] → ADP [cytosol] + L-alanyl-L-aspartate [cytosol] + H+ [cytosol] + phosphate [cytosol] | several | - | IYW_RS0108315 or IYW_RS0108305 or IYW_RS0108310 or IYW_RS0103440 | -
L-alanyl-L-glutamine transport via ABC system | L-alanyl-L-glutamine [extracellular space] + ATP [cytosol] + H2O [cytosol] → ADP [cytosol] + L-alanyl-L-glutamine [cytosol] + H+ [cytosol] + phosphate [cytosol] | several | - | IYW_RS0108315 or IYW_RS0108305 or IYW_RS0108310 or IYW_RS0103440 | -
L-alanyl-L-glutamate transport via ABC system | L-alanyl-L-glutamate [extracellular space] + ATP [cytosol] + H2O [cytosol] → ADP [cytosol] + L-alanyl-L-glutamate [cytosol] + H+ [cytosol] + phosphate [cytosol] | several | - | IYW_RS0108315 or IYW_RS0108305 or IYW_RS0108310 or IYW_RS0103440 | -
L-alanylglycine transport via ABC system | L-alanylglycine [extracellular space] + ATP [cytosol] + H2O [cytosol] → ADP [cytosol] + L-alanylglycine [cytosol] + H+ [cytosol] + phosphate [cytosol] | several | - | IYW_RS0108315 or IYW_RS0108305 or IYW_RS0108310 or IYW_RS0103440 | -
L-alanyl-L-histidine transport via ABC system | L-alanyl-L-histidine [extracellular space] + ATP [cytosol] + H2O [cytosol] → ADP [cytosol] + L-alanyl-L-histidine [cytosol] + H+ [cytosol] + phosphate [cytosol] | several | - | IYW_RS0108315 or IYW_RS0108305 or IYW_RS0108310 or IYW_RS0103440 | -
L-alanyl-L-leucine transport via ABC system | L-alanyl-L-leucine [extracellular space] + ATP [cytosol] + H2O [cytosol] → ADP [cytosol] + L-alanyl-L-leucine [cytosol] + H+ [cytosol] + phosphate [cytosol] | several | - | IYW_RS0108315 or IYW_RS0108305 or IYW_RS0108310 or IYW_RS0103440 | -
L-alanyl-L-threonine transport via ABC system | L-alanyl-L-threonine [extracellular space] + ATP [cytosol] + H2O [cytosol] → ADP [cytosol] + L-alanyl-L-threonine [cytosol] + H+ [cytosol] + phosphate [cytosol] | several | - | IYW_RS0108315 or IYW_RS0108305 or IYW_RS0108310 or IYW_RS0103440 | -
L-Alanine Reversible Transport via Proton Symport | L-alanine [extracellular space] + H+ [extracellular space] ⇌ L-alanine [cytosol] + H+ [cytosol] | several | - | - | -
arbutin transport via PEP:Pyr PTS | Arbutin [extracellular space] + Phosphoenolpyruvate [cytosol] → Arbutin 6-phosphate [cytosol] + Pyruvate [cytosol] | several | - | unknown genes and IYW_RS0101345 | -
L-arabinose transport via ABC system | L-arabinose [extracellular space] + ATP [cytosol] + H2O [cytosol] → ADP [cytosol] + L-arabinose [cytosol] + H+ [cytosol] + phosphate [cytosol] | several | 3.6.3.17 | unknown genes and IYW_RS0100655) or IYW_RS0101175 | -
arsenobetaine transport in via ABC system | Arsenobetaine [extracellular space] + ATP [cytosol] + H2O [cytosol] → ADP [cytosol] + Arsenobetaine [cytosol] + H+ [cytosol] + phosphate [cytosol] | several | - | IYW_RS0109990 and IYW_RS0109990 and IYW_RS0109985 | -
Biotin transport via ABC system | ATP [cytosol] + Biotin [extracellular space] + H2O [cytosol] → ADP [cytosol] + Biotin [cytosol] + H+ [cytosol] + phosphate [cytosol] | several | - | IYW_RS0110130 | -
Benzamide transport via proton symport | Benzamide [extracellular space] + H+ [extracellular space] ⇌ Benzamide [cytosol] + H+ [cytosol] | several | - | - | -
beta-glucuronidase reaction product export Benzoate | benzoate [cytosol] → benzoate [extracellular space] | several | - | - | -
Calcium transport via proton antiport, irreversible | calcium(2+) [extracellular space] + H+ [cytosol] → calcium(2+) [cytosol] + H+ [extracellular space] | several | - | - | -
cadmium transport out via ABC system | ATP [cytosol] + Cadmium [cytosol] + H2O [cytosol] → ADP [cytosol] + Cadmium [extracellular space] + H+ [cytosol] + phosphate [cytosol] | several | 3.6.3.3, 3.6.3.46 | IYW_RS0106820 or IYW_RS0108360 | -
cadmium transport out via antiport, reversible | Cadmium [cytosol] + H+ [extracellular space] + potassium [extracellular space] ⇌ Cadmium [extracellular space] + H+ [cytosol] + potassium [cytosol] | several | - | IYW_RS0108365 | -
potassium transport via uniport reversible (facilitated diffusion) | potassium [extracellular space] ⇌ potassium [cytosol] | several | - | - | -
potassium proton antiporter irreversible | H+ [extracellular space] + potassium [cytosol] → H+ [cytosol] + potassium [extracellular space] | several | - | (IYW_RS0106355 or IYW_RS0100545) or (IYW_RS0106360 or IYW_RS0100550) | -
Zinc transport out via antiport | H+ [extracellular space] + potassium [extracellular space] + Zinc [cytosol] ⇌ H+ [cytosol] + potassium [cytosol] + Zinc [extracellular space] | several | - | IYW_RS0108365 | -
zinc transport via ABC system | ATP [cytosol] + H2O [cytosol] + Zinc [extracellular space] → ADP [cytosol] + H+ [cytosol] + phosphate [cytosol] + Zinc [cytosol] | several | 3.6.3.5 | unknown genes and IYW_RS0107640 | -
cellobiose transport via PEPPyr PTS | cellobiose [extracellular space] + Phosphoenolpyruvate [cytosol] → 6-Phospho-beta-D-glucosyl-(1,4)-D-glucose [cytosol] + Pyruvate [cytosol] | several | - | unknown gene and (IYW_RS0102895 or IYW_RS0102900) | -
L-cysteinylglycine transport via ABC system | ATP [cytosol] + L-cysteinylglycine [extracellular space] + H2O [cytosol] → ADP [cytosol] + L-cysteinylglycine [cytosol] + H+ [cytosol] + phosphate [cytosol] | several | - | IYW_RS0108315 or IYW_RS0108305 or IYW_RS0108310 or IYW_RS0103440 | -
choline transport via ABC system | ATP [cytosol] + Choline [extracellular space] + H2O [cytosol] → ADP [cytosol] + Choline [cytosol] + H+ [cytosol] + phosphate [cytosol] | several | - | IYW_RS0101480 and IYW_RS0101490 and IYW_RS0101485 and IYW_RS0101705 | -
Choline ABC transport | ATP [cytosol] + Choline sulfate [extracellular space] + H2O [cytosol] → ADP [cytosol] + Choline sulfate [cytosol] + H+ [cytosol] + phosphate [cytosol] | several | - | IYW_RS0101490 and IYW_RS0101485 and IYW_RS0101705 and IYW_RS0101480 | -
CO2 Transporter via Diffusion | CO2 [extracellular space] ⇌ CO2 [cytosol] | several | - | - | -
cobalt transport in/out via permease (no H+) | Co2+ [cytosol] ⇌ Co2+ [extracellular space] | several | - | IYW_RS0107195 | -
L-carnitine transport via ABC system | ATP [cytosol] + L-Carnitine [extracellular space] + H2O [cytosol] → ADP [cytosol] + L-Carnitine [cytosol] + H+ [cytosol] + phosphate [cytosol] | several | - | IYW_RS0101480 and IYW_RS0101705 and IYW_RS0101490 and IYW_RS0101485 | -
Crotono-betaine ABC transport | ATP [cytosol] + crotonobetaine [extracellular space] + H2O [cytosol] → ADP [cytosol] + crotonobetaine [cytosol] + H+ [cytosol] + phosphate [cytosol] | several | - | IYW_RS0109990 and IYW_RS0109990 and IYW_RS0109985 | -
L-cysteine transport via ABC system | ATP [cytosol] + L-cysteine [extracellular space] + H2O [cytosol] → ADP [cytosol] + L-cysteine [cytosol] + H+ [cytosol] + phosphate [cytosol] | several | 3.6.3.21 | IYW_RS0103275 or IYW_RS0102050 | -
M-diaminopimelic acid ABC transport | meso-2,6-Diaminoheptanedioate [extracellular space] + ATP [cytosol] + H2O [cytosol] → meso-2,6-Diaminoheptanedioate [cytosol] + ADP [cytosol] + H+ [cytosol] + phosphate [cytosol] | several | - | - | -
Gemcitabine (2,2-difluorodeoxycytidine) Purine nucleoside ABC transporter | ATP [cytosol] + Gemcitabine [extracellular space] + H2O [cytosol] → ADP [cytosol] + Gemcitabine [cytosol] + H+ [cytosol] + phosphate [cytosol] | several | - | - | -
2,2-Difluorodeoxyuridine export | 2,2-Difluorodeoxyuridine [cytosol] → 2,2-Difluorodeoxyuridine [extracellular space] | several | - | - | -
ethanol reversible transport via proton symport | Ethanol [extracellular space] + H+ [extracellular space] ⇌ Ethanol [cytosol] + H+ [cytosol] | several | - | - | -
iron (II) transport via ABC system | ATP [cytosol] + Fe2+ [extracellular space] + H2O [cytosol] → ADP [cytosol] + Fe2+ [cytosol] + H+ [cytosol] + phosphate [cytosol] | several | - | IYW_RS0105915 | -
iron (III) transport via ABC system | ATP [cytosol] + Fe3+ [extracellular space] + H2O [cytosol] → ADP [cytosol] + Fe3+ [cytosol] + H+ [cytosol] + phosphate [cytosol] | several | 3.6.3.30 | - | -
Ferrichrome transport via ABC module | ATP [cytosol] + Ferrichrome [extracellular space] + H2O [cytosol] → ADP [cytosol] + Ferrichrome [cytosol] + H+ [cytosol] + phosphate [cytosol] | several | - | unknown genes and IYW_RS0103935 and unknown gene | -
Folate Transport via Proton Symport | Folate [extracellular space] + H+ [extracellular space] ⇌ Folate [cytosol] + H+ [cytosol] | several | - | - | -
formate transport via diffusion | Formate [extracellular space] ⇌ Formate [cytosol] | several | - | - | -
D-fructose transport via PEP:Pyr PTS | D-Fructose [extracellular space] + Phosphoenolpyruvate [cytosol] → D-Fructose 1-phosphate [cytosol] + Pyruvate [cytosol] | several | - | unknown gene and IYW_RS0109140 and IYW_RS0101345 and (IYW_RS0109140 or IYW_RS0102905) and (IYW_RS0102910 or IYW_RS0109140) | -
Galactitol transport via PEP:Pyr PTS | galactitol [extracellular space] + Phosphoenolpyruvate [cytosol] → Galactitol 1-phosphate [cytosol] + Pyruvate [cytosol] | several | - | unknown genes and IYW_RS0101345 | -
D-glucosamine transport via PEP:Pyr PTS | D-Glucosamine [extracellular space] + Phosphoenolpyruvate [cytosol] → D-Glucosamine 6-phosphate [cytosol] + Pyruvate [cytosol] | several | - | unknown gene and IYW_RS0101345 | -
gbbtn[c] ABC transport | ATP [cytosol] + gamma-butyrobetaine [extracellular space] + H2O [cytosol] → ADP [cytosol] + gamma-butyrobetaine [cytosol] + H+ [cytosol] + phosphate [cytosol] | several | - | IYW_RS0109990 and IYW_RS0109990 and IYW_RS0109985 | -
D-glucose transport via ABC system | ATP [cytosol] + D-glucose [extracellular space] + H2O [cytosol] → ADP [cytosol] + D-glucose [cytosol] + H+ [cytosol] + phosphate [cytosol] | several | 3.6.3.17 | unknown genes and IYW_RS0100655) or IYW_RS0101175 | -
D-glucose transport via PEP:Pyr PTS | D-glucose [extracellular space] + Phosphoenolpyruvate [cytosol] → D-Glucose 6-phosphate [cytosol] + Pyruvate [cytosol] | several | - | unknown genes and IYW_RS0101345 and unknown genes or (IYW_RS0107280 and IYW_RS0107280) | -
L-glutamine transport via ABC system | ATP [cytosol] + L-glutamine [extracellular space] + H2O [cytosol] → ADP [cytosol] + L-glutamine [cytosol] + H+ [cytosol] + phosphate [cytosol] | several | 3.6.3.21 | IYW_RS0104145 and (IYW_RS0100805 or IYW_RS0104145 or IYW_RS0100800) and (IYW_RS0104150 or IYW_RS0105925) | -
Glycyl-L-asparagine transport via ABC system | ATP [cytosol] + Glycyl-L-asparagine [extracellular space] + H2O [cytosol] → ADP [cytosol] + Glycyl-L-asparagine [cytosol] + H+ [cytosol] + phosphate [cytosol] | several | - | IYW_RS0108315 or IYW_RS0108305 or IYW_RS0108310 or IYW_RS0103440 | -
Glycyl-L-aspartate transport via ABC system | ATP [cytosol] + Glycyl-L-aspartate [extracellular space] + H2O [cytosol] → ADP [cytosol] + Glycyl-L-aspartate [cytosol] + H+ [cytosol] + phosphate [cytosol] | several | - | IYW_RS0108315 or IYW_RS0108305 or IYW_RS0108310 or IYW_RS0103440 | -
Glycine betaine transport via ABC system | ATP [cytosol] + glycine betaine [extracellular space] + H2O [cytosol] → ADP [cytosol] + glycine betaine [cytosol] + H+ [cytosol] + phosphate [cytosol] | several | - | (IYW_RS0109990 and IYW_RS0109990 and IYW_RS0109985) or IYW_RS0100245 or (IYW_RS0100250 or IYW_RS0100240 or IYW_RS0100255) or IYW_RS0109985 | -
Gly-Cys ABC transporter | ATP [cytosol] + Gly-Cys [extracellular space] + H2O [cytosol] → ADP [cytosol] + Gly-Cys [cytosol] + H+ [cytosol] + phosphate [cytosol] | several | - | IYW_RS0108315 or IYW_RS0108305 or IYW_RS0108310 or IYW_RS0103440 | -
Glycyl-L-glutamine transport via ABC system | ATP [cytosol] + Glycyl-L-glutamine [extracellular space] + H2O [cytosol] → ADP [cytosol] + Glycyl-L-glutamine [cytosol] + H+ [cytosol] + phosphate [cytosol] | several | - | IYW_RS0108315 or IYW_RS0108305 or IYW_RS0108310 or IYW_RS0103440 | -
Glycyl-L-glutamate transport via ABC system | ATP [cytosol] + Glycyl-L-glutamate [extracellular space] + H2O [cytosol] → ADP [cytosol] + Glycyl-L-glutamate [cytosol] + H+ [cytosol] + phosphate [cytosol] | several | - | IYW_RS0108315 or IYW_RS0108305 or IYW_RS0108310 or IYW_RS0103440 | -
Transport of Glycylleucine by the Apical Pept1 Amino Acid Transporters | Glycylleucine [extracellular space] + H+ [extracellular space] → Glycylleucine [cytosol] + H+ [cytosol] | several | - | IYW_RS0108315 or IYW_RS0108305 or IYW_RS0108310 or IYW_RS0103440 | -
Glycyl-L-methionine transport via ABC system | ATP [cytosol] + Glycyl-L-methionine [extracellular space] + H2O [cytosol] → ADP [cytosol] + Glycyl-L-methionine [cytosol] + H+ [cytosol] + phosphate [cytosol] | several | - | IYW_RS0108315 or IYW_RS0108305 or IYW_RS0108310 or IYW_RS0103440 | -
Glycyl-L-phenylalanine transport via ABC system | ATP [cytosol] + Glycylphenylalanine [extracellular space] + H2O [cytosol] → ADP [cytosol] + Glycylphenylalanine [cytosol] + H+ [cytosol] + phosphate [cytosol] | several | - | IYW_RS0108315 or IYW_RS0108305 or IYW_RS0108310 or IYW_RS0103440 | -
Glycyl-L-proline transport via ABC system | ATP [cytosol] + Glycylproline [extracellular space] + H2O [cytosol] → ADP [cytosol] + Glycylproline [cytosol] + H+ [cytosol] + phosphate [cytosol] | several | - | IYW_RS0108315 or IYW_RS0108305 or IYW_RS0108310 or IYW_RS0103440 | -
Glycyl-L-tyrosine transport via ABC system | ATP [cytosol] + Glycyl-L-tyrosine [extracellular space] + H2O [cytosol] → ADP [cytosol] + Glycyl-L-tyrosine [cytosol] + H+ [cytosol] + phosphate [cytosol] | several | - | IYW_RS0108315 or IYW_RS0108305 or IYW_RS0108310 or IYW_RS0103440 | -
H2O Transport via Diffusion | H2O [extracellular space] ⇌ H2O [cytosol] | several | - | - | -
Heme transport via ABC system | ATP [cytosol] + H2O [cytosol] + Protoheme [extracellular space] → ADP [cytosol] + H+ [cytosol] + Protoheme [cytosol] + phosphate [cytosol] | several | 3.6.3.41 | - | -
Mercury (Hg+2) ABC transporter | ATP [cytosol] + H2O [cytosol] + Hg2+ [cytosol] → ADP [cytosol] + H+ [cytosol] + Hg2+ [extracellular space] + phosphate [cytosol] | several | - | IYW_RS0106820 or IYW_RS0108360 | -
L-histidine reversible transport via proton symport | H+ [extracellular space] + L-histidine [extracellular space] ⇌ H+ [cytosol] + L-histidine [cytosol] | several | - | - | -
L-isoleucine transport via ABC system | ATP [cytosol] + H2O [cytosol] + L-isoleucine [extracellular space] → ADP [cytosol] + H+ [cytosol] + L-isoleucine [cytosol] + phosphate [cytosol] | several | - | IYW_RS0105770 or IYW_RS0105760 or IYW_RS0105765 or IYW_RS0105755 | -
L-isoleucine reversible transport via proton symport | H+ [extracellular space] + L-isoleucine [extracellular space] ⇌ H+ [cytosol] + L-isoleucine [cytosol] | several | - | IYW_RS0108940 | -
Transport of Inosine (Diffusion) | Inosine [extracellular space] ⇌ Inosine [cytosol] | several | - | - | -
Lactose transport via PEP:Pyr PTS | Lactose [extracellular space] + Phosphoenolpyruvate [cytosol] → Lactose 6-phosphate [cytosol] + Pyruvate [cytosol] | several | 2.8.3.1 | IYW_RS0100725 | -
L-leucine transport via ABC system | ATP [cytosol] + H2O [cytosol] + L-leucine [extracellular space] → ADP [cytosol] + H+ [cytosol] + L-leucine [cytosol] + phosphate [cytosol] | several | - | IYW_RS0105770 or IYW_RS0105760 or IYW_RS0105765 or IYW_RS0105755 or IYW_RS0105750 | -
L-leucine reversible transport via proton symport | H+ [extracellular space] + L-leucine [extracellular space] ⇌ H+ [cytosol] + L-leucine [cytosol] | several | - | IYW_RS0108940 | -
L-Lactate Reversible Transport via Proton Symport | H+ [extracellular space] + L-lactate [extracellular space] ⇌ H+ [cytosol] + L-lactate [cytosol] | several | - | - | -
maltohexaose transport via ABC system | ATP [cytosol] + H2O [cytosol] + Maltohexaose [extracellular space] → ADP [cytosol] + H+ [cytosol] + Maltohexaose [cytosol] + phosphate [cytosol] | several | - | IYW_RS0101165 or IYW_RS0101170 or IYW_RS0101160 | -
Maltotriose transport via ABC system | ATP [cytosol] + H2O [cytosol] + maltotriose [extracellular space] → ADP [cytosol] + H+ [cytosol] + maltotriose [cytosol] + phosphate [cytosol] | several | 3.6.3 | IYW_RS0101170 and IYW_RS0101160 and unknown gene and IYW_RS0101165 | -
maltose transport via ABC system | ATP [cytosol] + H2O [cytosol] + Maltose [extracellular space] → ADP [cytosol] + H+ [cytosol] + Maltose [cytosol] + phosphate [cytosol] | several | 3.6.3.19 | unknown genes and IYW_RS0100655) or IYW_RS0101175 or (IYW_RS0101165 and IYW_RS0101170 and IYW_RS0101160) | -
maltose transport via PEP:Pyr PTS | Maltose [extracellular space] + Phosphoenolpyruvate [cytosol] → Maltose 6-phosphate [cytosol] + Pyruvate [cytosol] | several | - | IYW_RS0107280 and IYW_RS0107280 and unknown gene and IYW_RS0101345 | -
D-mannose transport via PEP:Pyr PTS | D-Mannose [extracellular space] + Phosphoenolpyruvate [cytosol] → D-Mannose 6-phosphate [cytosol] + Pyruvate [cytosol] | several | - | (IYW_RS0105675 or IYW_RS0105695) or (unknown gene and (IYW_RS0105670 or IYW_RS0105690) and (IYW_RS0105665 or IYW_RS0105685 or IYW_RS0101565) and IYW_RS0101345 and (IYW_RS0105665 or IYW_RS0105685)) | -
L-methionyl-L-alanine transport via ABC system | ATP [cytosol] + H2O [cytosol] + L-methionyl-L-alanine [extracellular space] → ADP [cytosol] + H+ [cytosol] + L-methionyl-L-alanine [cytosol] + phosphate [cytosol] | several | - | IYW_RS0108315 or IYW_RS0108305 or IYW_RS0108310 or IYW_RS0103440 | -
D-methionine transport via ABC system | ATP [cytosol] + H2O [cytosol] + D-Methionine [extracellular space] → ADP [cytosol] + H+ [cytosol] + D-Methionine [cytosol] + phosphate [cytosol] | several | - | IYW_RS0103255 and unknown gene and IYW_RS0103270 | -
L-methionine S-oxide transport via ABC system | ATP [cytosol] + H2O [cytosol] + L-Methionine Sulfoxide [extracellular space] → ADP [cytosol] + H+ [cytosol] + L-Methionine Sulfoxide [cytosol] + phosphate [cytosol] | several | - | IYW_RS0103255 and IYW_RS0103270 and unknown gene | -
L-methionine R-oxide transport via ABC system | ATP [cytosol] + H2O [cytosol] + L-methionine-R-sulfoxide [extracellular space] → ADP [cytosol] + H+ [cytosol] + L-methionine-R-sulfoxide [cytosol] + phosphate [cytosol] | several | - | IYW_RS0103270 and unknown gene and IYW_RS0103255 | -
L-methionine transport via ABC system | ATP [cytosol] + H2O [cytosol] + L-methionine [extracellular space] → ADP [cytosol] + H+ [cytosol] + L-methionine [cytosol] + phosphate [cytosol] | several | - | IYW_RS0103270 and unknown gene and IYW_RS0103255 | -
Menaquinone secretion (menaquinone 7) | Menaquinone 7 [extracellular space] → Menaquinone 7 [cytosol] | several | - | - | -
mannitol transport via PEP:Pyr PTS | D-Mannitol [extracellular space] + Phosphoenolpyruvate [cytosol] → D-Mannitol 1-phosphate [cytosol] + Pyruvate [cytosol] | several | - | unknown gene and IYW_RS0101345 and IYW_RS0104940 and IYW_RS0104940 and IYW_RS0104930 | -
manganese transport in via proton symport | H+ [extracellular space] + Mn2+ [extracellular space] → H+ [cytosol] + Mn2+ [cytosol] | several | - | IYW_RS0104955 | -
Transport of Ammonium ion | Ammonium [extracellular space] ⇌ Ammonium [cytosol] | several | 3.2.1.18 | - | -
NMN permease | NMN [extracellular space] → NMN [cytosol] | several | - | IYW_RS0105410 or IYW_RS0100315 | -
O2 transport in via diffusion | O2 [extracellular space] → O2 [cytosol] | several | - | - | -
Lead (Pb+2) ABC transporter | ATP [cytosol] + H2O [cytosol] + Lead [cytosol] → ADP [cytosol] + H+ [cytosol] + Lead [extracellular space] + phosphate [cytosol] | several | - | IYW_RS0106820 or IYW_RS0108360 | -
L-phenylalanine reversible transport via proton symport | H+ [extracellular space] + L-phenylalanine [extracellular space] ⇌ H+ [cytosol] + L-phenylalanine [cytosol] | several | - | - | -
phosphate transport via ABC system | ATP [cytosol] + H2O [cytosol] + phosphate [extracellular space] → ADP [cytosol] + H+ [cytosol] + 2 phosphate [cytosol] | several | 3.6.3.27 | (IYW_RS0106120 or IYW_RS0106125) and IYW_RS0106140 and IYW_RS0106135 and IYW_RS0106130 | -
Pantothenate transport via ECF transporter | ATP [cytosol] + H2O [cytosol] + (R)-Pantothenate [extracellular space] → ADP [cytosol] + H+ [cytosol] + phosphate [cytosol] + (R)-Pantothenate [cytosol] | several | - | - | -
L-proline transport via ABC system | ATP [cytosol] + H2O [cytosol] + L-proline [extracellular space] → ADP [cytosol] + H+ [cytosol] + phosphate [cytosol] + L-proline [cytosol] | several | - | IYW_RS0100245 or (IYW_RS0100240 or IYW_RS0100250 or IYW_RS0100255) | -
Putrescine-ABC transport | ATP [cytosol] + H2O [cytosol] + Putrescine [extracellular space] → ADP [cytosol] + H+ [cytosol] + phosphate [cytosol] + Putrescine [cytosol] | several | 3.6.3.31 | unknown gene and IYW_RS0104010 and unknown gene and IYW_RS0104025 and unknown gene and IYW_RS0104020 and IYW_RS0104015 | -
Ubiquinone-8 uptake via ABC transporter | ATP [cytosol] + H2O [cytosol] + Ubiquinone-8 [extracellular space] → ADP [cytosol] + H+ [cytosol] + phosphate [cytosol] + Ubiquinone-8 [cytosol] | several | - | - | -
riboflavin transport in via proton symport reversible | H+ [extracellular space] + Riboflavin [extracellular space] ⇌ H+ [cytosol] + Riboflavin [cytosol] | several | - | IYW_RS0100575 | -
salicin transport via PEP:Pyr PTS | Phosphoenolpyruvate [cytosol] + Salicin [extracellular space] → Pyruvate [cytosol] + Salicin 6-phosphate [cytosol] | several | - | IYW_RS0101345 and unknown genes | -
D sorbitol transport via PEPPyr PTS | Phosphoenolpyruvate [cytosol] + D-glucitol [extracellular space] → Pyruvate [cytosol] + D-Sorbitol 6-phosphate [cytosol] | several | - | IYW_RS0101345 and unknown genes and IYW_RS0107175 | -
L-serine reversible transport via proton symport | H+ [extracellular space] + L-serine [extracellular space] ⇌ H+ [cytosol] + L-serine [cytosol] | several | - | - | -
Siroheme transport via ABC system | ATP [cytosol] + H2O [cytosol] + Siroheme [extracellular space] → ADP [cytosol] + H+ [cytosol] + phosphate [cytosol] + Siroheme [cytosol] | several | - | - | -
sulfate transport in via proton symport | H+ [extracellular space] + sulfate [extracellular space] ⇌ H+ [cytosol] + sulfate [cytosol] | several | - | - | -
spermidine transport via ABC system | ATP [cytosol] + H2O [cytosol] + Spermidine [extracellular space] → ADP [cytosol] + H+ [cytosol] + phosphate [cytosol] + Spermidine [cytosol] | several | 3.6.3.31 | unknown gene and IYW_RS0104025 and IYW_RS0104010 and unknown gene and IYW_RS0104015 and IYW_RS0104020 and unknown gene | -
succinate transport via proton symport | H+ [extracellular space] + Succinate [extracellular space] ⇌ H+ [cytosol] + Succinate [cytosol] | several | - | - | -
sucrose transport via PEP:Pyr PTS | Phosphoenolpyruvate [cytosol] + Sucrose [extracellular space] → Pyruvate [cytosol] + Sucrose 6-phosphate [cytosol] | several | 2.7.1.69 | IYW_RS0101345 and IYW_RS0109210 and unknown gene and IYW_RS0109210 | -
Thiamine Transport in via Proton Antiport | H+ [cytosol] + Thiamin [extracellular space] ⇌ H+ [extracellular space] + Thiamin [cytosol] | several | - | - | -
trehalose transport via PEP:Pyr PTS | Phosphoenolpyruvate [cytosol] + Trehalose [extracellular space] → Pyruvate [cytosol] + alpha,alpha-Trehalose 6-phosphate [cytosol] | several | 2.7.1.69 | IYW_RS0101345 and unknown genes | -
L-tyrosine reversible transport via proton symport | H+ [extracellular space] + L-tyrosine [extracellular space] ⇌ H+ [cytosol] + L-tyrosine [cytosol] | several | - | - | -
uracil transport in via proton symport | H+ [extracellular space] + uracil [extracellular space] → H+ [cytosol] + uracil [cytosol] | several | - | IYW_RS0105530 | -
L-valine transport via ABC system | ATP [cytosol] + H2O [cytosol] + L-valine [extracellular space] → ADP [cytosol] + H+ [cytosol] + phosphate [cytosol] + L-valine [cytosol] | several | - | IYW_RS0105770 or IYW_RS0105760 or IYW_RS0105765 or IYW_RS0105755 | -
L-valine reversible transport via proton symport | H+ [extracellular space] + L-valine [extracellular space] ⇌ H+ [cytosol] + L-valine [cytosol] | several | - | IYW_RS0108940 | -
xanthine transport in via proton symport | H+ [extracellular space] + Xanthine [extracellular space] ⇌ H+ [cytosol] + Xanthine [cytosol] | several | - | IYW_RS0100185 | -
Y+Lat2 Utilized Transport | L-arginine [extracellular space] + Ornithine [cytosol] ⇌ L-arginine [cytosol] + Ornithine [extracellular space] | several | - | IYW_RS0103190 | -
Major Facilitator(MFS) TCDB:2.A.1.14.6 | Chloride [extracellular space] ⇌ Chloride [cytosol] | several | - | IYW_RS0106020 or IYW_RS0108860 | -
7-Aminoclonazepam transport, reversible, hypothetical reaction | 7-Aminoclonazepam [extracellular space] ⇌ 7-Aminoclonazepam [cytosol] | several | - | - | -
7-Amino Nitrozepam transport, reversible, hypothetical reaction | 7-Amino Nitrozepam [extracellular space] ⇌ 7-Amino Nitrozepam [cytosol] | several | - | - | -
Chloramphenicol transport, reversible, hypothetical reaction | Chloramphenicol [extracellular space] ⇌ Chloramphenicol [cytosol] | several | - | - | -
Clonazepam transport, reversible, hypothetical reaction | Clonazepam [extracellular space] ⇌ Clonazepam [cytosol] | several | - | - | -
Nitrosochloramphenicol transport, reversible, hypothetical reaction | Nitrosochloramphenicol [extracellular space] ⇌ Nitrosochloramphenicol [cytosol] | several | - | - | -
Nitrazepam transport, reversible, hypothetical reaction | Nitrazepam, Benzalin, Neozepam [extracellular space] ⇌ Nitrazepam, Benzalin, Neozepam [cytosol] | several | - | - | -
Copper transport via ABC system | ATP [cytosol] + Cu2+ [extracellular space] + H2O [cytosol] → ADP [cytosol] + Cu2+ [cytosol] + H+ [cytosol] + phosphate [cytosol] | several | 3.6.3.4 | IYW_RS0106820 or IYW_RS0108360 | -
Copper export via ATPase | ATP [cytosol] + Cu2+ [cytosol] + H2O [cytosol] → ADP [cytosol] + Cu2+ [extracellular space] + H+ [cytosol] + phosphate [cytosol] | several | 3.6.3, 3.6.3.4 | IYW_RS0106820 or IYW_RS0108360 | -
magnesium transport via ABC system | ATP [cytosol] + H2O [cytosol] + magnesium [extracellular space] → ADP [cytosol] + H+ [cytosol] + magnesium [cytosol] + phosphate [cytosol] | several | 3.6.3.2 | - | -
magnesium transport in/out via permease (no H+) | magnesium [cytosol] ⇌ magnesium [extracellular space] | several | - | IYW_RS0107195 | -

Subsystem: Transport, extracellular